# Biosynthesis of amino acids - Ligilactobacillus saerimneri
KEGG pathway lsw01230
Organism: Ligilactobacillus saerimneri (Prokaryotes > Bacteria > Bacilli > Ligilactobacillus)
Genes are placed on KEGG's reference pathway by orthology. The organism may not use every step.
Class: Pathway map

## Lysine biosynthesis, acetyl-DAP pathway, aspartate => lysine (module M00525, complete in this genome)
(1) L-Aspartate => 4-Phospho-L-aspartate. ATP + L-Aspartate <=> ADP + 4-Phospho-L-aspartate (R00480, EC 2.7.2.4). Catalysed by aspartate kinase: dapG (GTO87_05495).
(2) 4-Phospho-L-aspartate => L-Aspartate 4-semialdehyde. L-Aspartate 4-semialdehyde + Orthophosphate + NADP+ <=> 4-Phospho-L-aspartate + NADPH + H+ (R02291, EC 1.2.1.11). Catalysed by aspartate-semialdehyde dehydrogenase: asd (GTO87_07540).
(3) L-Aspartate 4-semialdehyde => (2S,4S)-4-Hydroxy-2,3,4,5-tetrahydrodipicolinate. L-Aspartate 4-semialdehyde + Pyruvate <=> (2S,4S)-4-Hydroxy-2,3,4,5-tetrahydrodipicolinate + H2O (R10147, EC 4.3.3.7). Catalysed by 4-hydroxy-tetrahydrodipicolinate synthase: dapA (GTO87_05230).
(4) (2S,4S)-4-Hydroxy-2,3,4,5-tetrahydrodipicolinate => 2,3,4,5-Tetrahydrodipicolinate. 2,3,4,5-Tetrahydrodipicolinate + NAD+ + H2O <=> (2S,4S)-4-Hydroxy-2,3,4,5-tetrahydrodipicolinate + NADH + H+ (R04198, EC 1.17.1.8). Catalysed by 4-hydroxy-tetrahydrodipicolinate reductase: GTO87_04350. Alternatively: 2,3,4,5-Tetrahydrodipicolinate + NADP+ + H2O <=> (2S,4S)-4-Hydroxy-2,3,4,5-tetrahydrodipicolinate + NADPH + H+ (R04199, EC 1.17.1.8). Catalysed by 4-hydroxy-tetrahydrodipicolinate reductase: GTO87_04350.
(5) 2,3,4,5-Tetrahydrodipicolinate => N-Acetyl-L-2-amino-6-oxopimelate. 2,3,4,5-Tetrahydrodipicolinate + Acetyl-CoA + H2O <=> N-Acetyl-L-2-amino-6-oxopimelate + CoA (R04364, EC 2.3.1.89). Catalysed by tetrahydrodipicolinate N-acetyltransferase: dapD (GTO87_02315).
(6) N-Acetyl-L-2-amino-6-oxopimelate => N6-Acetyl-LL-2,6-diaminoheptanedioate. N6-Acetyl-LL-2,6-diaminoheptanedioate + 2-Oxoglutarate <=> N-Acetyl-L-2-amino-6-oxopimelate + L-Glutamate (R04467, EC 2.6.1.-). Catalysed by aminotransferase: GTO87_04580.
(7) N6-Acetyl-LL-2,6-diaminoheptanedioate => LL-2,6-Diaminoheptanedioate. N6-Acetyl-LL-2,6-diaminoheptanedioate + H2O <=> Acetate + LL-2,6-Diaminoheptanedioate (R02733, EC 3.5.1.47). Catalysed by N-acetyldiaminopimelate deacetylase: GTO87_02335.
(8) LL-2,6-Diaminoheptanedioate <=> meso-2,6-Diaminoheptanedioate (R02735, EC 5.1.1.7). Catalysed by diaminopimelate epimerase: GTO87_05395.
(9) meso-2,6-Diaminoheptanedioate => L-Lysine. meso-2,6-Diaminoheptanedioate <=> L-Lysine + CO2 (R00451, EC 4.1.1.20). Catalysed by diaminopimelate decarboxylase: lysA (GTO87_03090).

## Glycolysis, core module involving three-carbon compounds (module M00002, complete in this genome)
(1) Glycerone phosphate <=> D-Glyceraldehyde 3-phosphate. D-Glyceraldehyde 3-phosphate <=> Glycerone phosphate (R01015, EC 5.3.1.1). Catalysed by triosephosphate isomerase (TIM): GTO87_02085.
(2) D-Glyceraldehyde 3-phosphate <=> 3-Phospho-D-glyceroyl phosphate. D-Glyceraldehyde 3-phosphate + Orthophosphate + NAD+ <=> 3-Phospho-D-glyceroyl phosphate + NADH + H+ (R01061, EC 1.2.1.12). Catalysed by glyceraldehyde 3-phosphate dehydrogenase (phosphorylating): gap (GTO87_02075).
(3) 3-Phospho-D-glyceroyl phosphate <=> 3-Phospho-D-glycerate. ATP + 3-Phospho-D-glycerate <=> ADP + 3-Phospho-D-glyceroyl phosphate (R01512, EC 2.7.2.3). Catalysed by phosphoglycerate kinase: pgk (GTO87_02080).
(4) 3-Phospho-D-glycerate <=> 2-Phospho-D-glycerate. 2-Phospho-D-glycerate <=> 3-Phospho-D-glycerate (R01518, EC 5.4.2.11). Catalysed by 2,3-bisphosphoglycerate-dependent phosphoglycerate mutase: GTO87_01570, GTO87_07605.
(5) 2-Phospho-D-glycerate <=> Phosphoenolpyruvate. 2-Phospho-D-glycerate <=> Phosphoenolpyruvate + H2O (R00658, EC 4.2.1.11). Catalysed by enolase 1/2/3: GTO87_02090.
(6) Phosphoenolpyruvate => Pyruvate. ATP + Pyruvate <=> ADP + Phosphoenolpyruvate (R00200, EC 2.7.1.40). Catalysed by pyruvate kinase: pyk (GTO87_04255).

## Threonine biosynthesis, aspartate => homoserine => threonine (module M00018, complete in this genome)
(1) L-Aspartate => 4-Phospho-L-aspartate. Reaction R00480 (dapG), as in step 1 of module M00525.
(2) 4-Phospho-L-aspartate => L-Aspartate 4-semialdehyde. Reaction R02291 (asd), as in step 2 of module M00525.
(3) L-Aspartate 4-semialdehyde => L-Homoserine. L-Homoserine + NAD+ <=> L-Aspartate 4-semialdehyde + NADH + H+ (R01773, EC 1.1.1.3). Catalysed by homoserine dehydrogenase: GTO87_09000. Alternatively: L-Homoserine + NADP+ <=> L-Aspartate 4-semialdehyde + NADPH + H+ (R01775, EC 1.1.1.3). Catalysed by homoserine dehydrogenase: GTO87_09000.
(4) L-Homoserine => O-Phospho-L-homoserine. ATP + L-Homoserine <=> ADP + O-Phospho-L-homoserine (R01771, EC 2.7.1.39). Catalysed by homoserine kinase: GTO87_08995.
(5) O-Phospho-L-homoserine => L-Threonine. O-Phospho-L-homoserine + H2O <=> L-Threonine + Orthophosphate (R01466, EC 4.2.3.1). Catalysed by threonine synthase: GTO87_09005.

## Pentose phosphate pathway, non-oxidative phase, fructose-6P => ribose-5P (module M00007, complete in this genome)
(1) D-Fructose 6-phosphate + D-Glyceraldehyde 3-phosphate <=> D-Erythrose 4-phosphate + D-Xylulose 5-phosphate (R01067, EC 2.2.1.1). Catalysed by transketolase: tkt (GTO87_04690), tkt (GTO87_08390).
(2) D-Erythrose 4-phosphate + D-Fructose 6-phosphate <=> Sedoheptulose 7-phosphate + D-Glyceraldehyde 3-phosphate. Sedoheptulose 7-phosphate + D-Glyceraldehyde 3-phosphate <=> D-Erythrose 4-phosphate + D-Fructose 6-phosphate (R08575, EC 2.2.1.2). Catalysed by transaldolase: fsa (GTO87_08395), fsa (GTO87_08885).
(3) Sedoheptulose 7-phosphate + D-Glyceraldehyde 3-phosphate <=> D-Ribose 5-phosphate + D-Xylulose 5-phosphate (R01641, EC 2.2.1.1). Catalysed by transketolase: tkt.
(4) D-Xylulose 5-phosphate <=> D-Ribulose 5-phosphate. D-Ribulose 5-phosphate <=> D-Xylulose 5-phosphate (R01529, EC 5.1.3.1). Catalysed by ribulose-phosphate 3-epimerase: GTO87_03870, rpe (GTO87_08435).
(5) D-Ribulose 5-phosphate <=> D-Ribose 5-phosphate. D-Ribose 5-phosphate <=> D-Ribulose 5-phosphate (R01056, EC 5.3.1.6). Catalysed by ribose 5-phosphate isomerase A: rpiA (GTO87_01590); ribose 5-phosphate isomerase B: rpiB (GTO87_08430).

## Formaldehyde assimilation, ribulose monophosphate pathway (module M00345, partly present)
(1) D-Ribulose 5-phosphate + Formaldehyde <=> D-arabino-Hex-3-ulose 6-phosphate. Reaction R05338. No gene is listed for this step.
(2) D-arabino-Hex-3-ulose 6-phosphate <=> D-Fructose 6-phosphate. Reaction R05339. No gene is listed for this step.
(3) D-Fructose 6-phosphate <=> D-Fructose 1,6-bisphosphate. ATP + D-Fructose 6-phosphate <=> ADP + D-Fructose 1,6-bisphosphate (R00756, EC 2.7.1.11). Catalysed by 6-phosphofructokinase 1: pfkA (GTO87_04250).
(4) D-Fructose 1,6-bisphosphate <=> D-Glyceraldehyde 3-phosphate. D-Fructose 1,6-bisphosphate <=> Glycerone phosphate + D-Glyceraldehyde 3-phosphate (R01068, EC 4.1.2.13). Catalysed by fructose-bisphosphate aldolase, class II: fba (GTO87_06755), GTO87_08640, GTO87_08645.

## Further reactions
  3-Methyl-2-oxobutanoic acid <=> L-Valine. L-Valine + 2-Oxoglutarate <=> 3-Methyl-2-oxobutanoic acid + L-Glutamate (R01214, EC 2.6.1.42). Catalysed by branched-chain amino acid aminotransferase: GTO87_08580.
  (S)-3-Methyl-2-oxopentanoic acid <=> L-Isoleucine. L-Isoleucine + 2-Oxoglutarate <=> (S)-3-Methyl-2-oxopentanoic acid + L-Glutamate (R02199, EC 2.6.1.42). Catalysed by branched-chain amino acid aminotransferase: GTO87_08580.
  N-Succinyl-LL-2,6-diaminoheptanedioate => LL-2,6-Diaminoheptanedioate. N-Succinyl-LL-2,6-diaminoheptanedioate + H2O <=> Succinate + LL-2,6-Diaminoheptanedioate (R02734, EC 3.5.1.18). Catalysed by succinyl-diaminopimelate desuccinylase: GTO87_08030.
  L-Cystathionine => L-Homocysteine. L-Cystathionine + H2O <=> L-Homocysteine + Ammonia + Pyruvate (R01286, EC 4.4.1.13). Catalysed by cysteine-S-conjugate beta-lyase: GTO87_07610.
  L-Methionine => S-Adenosyl-L-methionine. Orthophosphate + Diphosphate + S-Adenosyl-L-methionine <=> ATP + L-Methionine + H2O (R00177, EC 2.5.1.6). Catalysed by S-adenosylmethionine synthetase: GTO87_02585.
  S-Adenosyl-L-homocysteine => S-Ribosyl-L-homocysteine. S-Adenosyl-L-homocysteine + H2O <=> S-Ribosyl-L-homocysteine + Adenine (R00194, EC 3.2.2.9). Catalysed by adenosylhomocysteine nucleosidase: GTO87_05380.
  (S)-1-Pyrroline-5-carboxylate => L-Proline. L-Proline + NADP+ <=> (S)-1-Pyrroline-5-carboxylate + NADPH + H+ (R01251, EC 1.5.1.2). Catalysed by pyrroline-5-carboxylate reductase: proC (GTO87_01530).
  D-Ribose 5-phosphate => 5-Phospho-alpha-D-ribose 1-diphosphate. ATP + D-Ribose 5-phosphate <=> AMP + 5-Phospho-alpha-D-ribose 1-diphosphate (R01049, EC 2.7.6.1). Catalysed by ribose-phosphate pyrophosphokinase: prs (GTO87_00640), GTO87_01215.
  Pyruvate => Oxaloacetate. ATP + Pyruvate + HCO3- <=> ADP + Orthophosphate + Oxaloacetate (R00344, EC 6.4.1.1). Catalysed by pyruvate carboxylase: GTO87_05285.
  L-Aspartate => L-Asparagine. ATP + L-Aspartate + Ammonia <=> AMP + Diphosphate + L-Asparagine (R00483, EC 6.3.1.1). Catalysed by aspartate--ammonia ligase: GTO87_00445.
  L-Aspartate => L-Asparagine. ATP + L-Aspartate + L-Glutamine + H2O <=> AMP + Diphosphate + L-Asparagine + L-Glutamate (R00578, EC 6.3.5.4). Catalysed by asparagine synthase (glutamine-hydrolysing): asnB (GTO87_05500).
  L-Glutamate => L-Glutamine. ATP + L-Glutamate + Ammonia <=> ADP + Orthophosphate + L-Glutamine (R00253, EC 6.3.1.2). Catalysed by glutamine synthetase: glnA (GTO87_03815), GTO87_06655.
  Glycine <=> L-Serine. 5,10-Methylenetetrahydrofolate + Glycine + H2O <=> Tetrahydrofolate + L-Serine (R00945, EC 2.1.2.1). Catalysed by glycine hydroxymethyltransferase: GTO87_01575.
  L-Serine => Pyruvate. L-Serine <=> Pyruvate + Ammonia (R00220, EC 4.3.1.17). Catalysed by L-serine dehydratase: GTO87_02035, sdaAA (GTO87_02040).
  (S)-1-Pyrroline-5-carboxylate => L-Proline. L-Proline + NAD+ <=> (S)-1-Pyrroline-5-carboxylate + NADH + H+ (R01248, EC 1.5.1.2). Catalysed by pyrroline-5-carboxylate reductase: proC.
  L-Leucine <=> 4-Methyl-2-oxopentanoate. L-Leucine + 2-Oxoglutarate <=> 4-Methyl-2-oxopentanoate + L-Glutamate (R01090, EC 2.6.1.42). Catalysed by branched-chain amino acid aminotransferase: GTO87_08580.

## Modules complete in this genome
  Glycolysis, core module involving three-carbon compounds (M00002)
  PRPP biosynthesis, ribose-5P => PRPP (M00005)
  Lysine biosynthesis, acetyl-DAP pathway, aspartate => lysine (M00525)
  Pentose phosphate pathway, non-oxidative phase, fructose-6P => ribose-5P (M00007)
  Threonine biosynthesis, aspartate => homoserine => threonine (M00018)
